Xylene degradation in Streptococcus suis SS12
Subsystem of Path2Models BMID000000142296, a genome-scale metabolic model of Streptococcus suis SS12. It holds 2 reactions and 2 genes.
The model assigns no subsystems; reactions are grouped by the KEGG pathway of their KEGG reaction, so a group may be only a fragment of its pathway. Arrows are two-way because the pipeline did not curate directions.

1. acetaldehyde:NAD+ oxidoreductase (CoA-acetylating), EC 1.2.1.10
   H(+) + NADH(2-) + acetyl-CoA(4-) ⇌ CoA + acetaldehyde + NAD(+)  (intracellular)
   Genes: SSU12_0265
   KEGG R00228

2. 2-Hydroxy-5-methyl-cis,cis-muconate 2-Oxo-5-methyl-cis-muconate isomerase, EC 5.3.2.-
   2-Hydroxy-5-methyl-cis,cis-muconate ⇌ 5-methyl-2-oxo-3-hexene-1,6-dioate  (intracellular)
   Genes: SSU12_0785
   KEGG R05389